Path2Models BMID000000140542: D-Alanine metabolism
Organism: Bacillus atrophaeus (strain 1942)
4 reactions and 12 genes.
The model assigns no subsystems; reactions are grouped by the KEGG pathway of their KEGG reaction, so a group may be only a fragment of its pathway. Arrows are two-way because the pipeline did not curate directions.

- H(+) + D-alanyl-D-alanine + ADP + phosphate <=> 2 D-alanine zwitterion + ATP in the intracellular. D-alanine:D-alanine ligase (ADP-forming) (EC 6.3.2.4), encoded by BATR1942_21015 or MetaCyc_GHTA_4246_MONOMER. KEGG R01150.
- pyruvate + D-glutamate <=> D-alanine zwitterion + 2-oxoglutarate in the intracellular. D-Alanine:2-oxoglutarate aminotransferase (EC 2.6.1.21), encoded by BATR1942_02460 or MetaCyc_GHTA_514_MONOMER. KEGG R01148.
- D-alanine zwitterion <=> L-alanine zwitterion in the intracellular. alanine racemase (EC 5.1.1.1), encoded by BATR1942_08640 or BATR1942_21060 or MetaCyc_GHTA_1729_MONOMER or MetaCyc_GHTA_4255_MONOMER. KEGG R00401.
- H(+) + diphosphate(3-) + AMP + O-D-alanyl-poly(ribitol phosphate) <=> D-alanine zwitterion + poly(ribitol phosphate) + ATP in the intracellular. D-Alanine:poly(ribitol phosphate) ligase (AMP-forming) (EC 6.1.1.13), encoded by BATR1942_17210 or BATR1942_17220 or MetaCyc_GHTA_3459_MONOMER or MetaCyc_GHTA_3461_MONOMER. KEGG R02718.